AGORA2 Coprobacillus sp D7: Drug metabolism
Organism: Coprobacillus sp D7
5 reactions and 4 genes.

- Chloramphenicol + H+ + NADPH ⇌ H2O + NADP+ + Nitrosochloramphenicol in the cytosol. Chloramphenicol Microbiota nitroreduction, encoded by 556270.3.1979.peg or 556270.3.393.peg.
- Clonazepam + 3 H+ + 3 NADPH ⇌ 7-Aminoclonazepam + 2 H2O + 3 NADP+ in the cytosol. Clonazepam Microbiota nitroreduction, encoded by 556270.3.1979.peg or 556270.3.393.peg.
- Gemcitabine + H2O + H+ → 2,2-Difluorodeoxyuridine + Ammonium in the cytosol. Cytidine Deaminase (Gemcitabine), encoded by 556270.3.1700.peg.
- H2O + Lactulose → D-Fructose + D-Galactose in the extracellular space. B-Galactosidase (Lactulose), Extracellular, encoded by 556270.3.1749_8.peg.
- 3 H+ + 3 NADPH + Nitrazepam, Benzalin, Neozepam ⇌ 7-Amino Nitrozepam + 2 H2O + 3 NADP+ in the cytosol. Nitrazepam Microbiota nitroreduction, encoded by 556270.3.1979.peg or 556270.3.393.peg.